One subsystem of workspaceWorkingMsiModel25Aug (franciscozorrilla/Chalmers-iGEM2018), a genome-scale metabolic model of an organism or community that the file does not name: 39 reactions and 64 genes.

1. HMR_6927, EC 6.4.1.4
   2-methylglutaconic acid + CoA <=> 2-methylglutaconyl-CoA + H2O  (system)
   Genes: MCCC1 or MCCC2

2. HMR_6926, EC 6.4.1.4
   2-methylglutaconyl-CoA + ADP + Pi <=> ATP + H+ + HCO3- + tiglyl-CoA  (system)
   Genes: MCCC1 or MCCC2

3. HMR_3208, EC 6.4.1.3
   ATP + H+ + HCO3- + propanoyl-CoA => ADP + methylmalonyl-CoA + Pi  (system)
   Genes: PCCB or PCCA

4. HMR_3213, EC 5.1.99.1
   methylmalonyl-CoA => (R)-methylmalonyl-CoA  (system)
   Genes: MCEE

5. HMR_3215, EC 5.4.99.2
   (R)-methylmalonyl-CoA => succinyl-CoA  (system)
   Genes: MUT

6. HMR_8787, EC 4.1.1.9
   methylmalonyl-CoA => CO2 + propanoyl-CoA  (system)
   Genes: MLYCD

7. HMR_3211, EC 1.3.8.7
   propanoyl-CoA + ubiquinone => acrylyl-CoA + ubiquinol  (system)
   Genes: ACADM

8. HMR_3773, EC 6.4.1.4
   3-methylcrotonyl-CoA + ATP + H+ + HCO3- => 3-methylglutaconyl-CoA + ADP + Pi  (system)
   Genes: MCCC1 or MCCC2

9. HMR_3775, EC 4.2.1.18
   3-methylglutaconyl-CoA + H2O <=> HMG-CoA  (system)
   Genes: AUH

10. HMR_3783, EC 1.3.8.1, 1.3.99.12
   2-methylbutyryl-CoA + ubiquinone <=> tiglyl-CoA + ubiquinol  (system)
   Genes: ACADS or ACADSB

11. HMR_3785, EC 4.2.1.17
   H2O + tiglyl-CoA => (S)-3-hydroxy-2-methylbutyryl-CoA  (system)
   Genes: HADHA or ECHS1

12. HMR_3823, EC 1.1.1.178, 1.1.1.35
   (S)-3-hydroxy-2-methylbutyryl-CoA + NAD+ <=> 2-methylacetoacetyl-CoA + H+ + NADH  (system)
   Genes: HSD17B10 or HADH

13. HMR_3206, EC 2.3.1.16
   2-methylacetoacetyl-CoA + CoA => acetyl-CoA + propanoyl-CoA  (system)
   Genes: HADHB or ACAA2

14. HMR_3769, EC 1.3.8.4
   3-methylcrotonyl-CoA + ubiquinol <=> isovaleryl-CoA + ubiquinone  (system)
   Genes: IVD

15. HMR_3747, EC 2.6.1.42
   AKG + valine => 3-methyl-2-oxobutyrate + glutamate  (system)
   Genes: BCAT1 or BCAT2

16. HMR_3748, EC 1.2.1.25
   3-methyl-2-oxobutyrate + CoA + NAD+ => CO2 + H+ + isobutyryl-CoA + NADH  (system)
   Genes: BCKDHB or BCKDHA

17. HMR_6417, EC 2.3.1.168
   CoA + S-(2-methylpropanoyl)-dihydrolipoamide <=> dihydrolipoamide + isobutyryl-CoA  (system)
   Genes: DBT

18. HMR_3751, EC 1.3.8.1, 1.3.99.12
   isobutyryl-CoA + ubiquinone => methacrylyl-CoA + ubiquinol  (system)
   Genes: ACADS or ACADSB

19. HMR_3753, EC 4.2.1.17
   H2O + methacrylyl-CoA => 3-hydroxyisobutyryl-CoA  (system)
   Genes: HADHA or ECHS1

20. HMR_3755, EC 3.1.2.4
   3-hydroxyisobutyryl-CoA + H2O => 3-hydroxyisobutyrate + CoA  (system)
   Genes: HIBCH

21. HMR_3757, EC 1.1.1.31, 1.1.1.35
   3-hydroxyisobutyrate + NAD+ => 2-methyl-3-oxopropanoate + H+ + NADH  (system)
   Genes: HSD17B10 or HIBADH or HADH

22. HMR_3761, EC 1.2.1.18
   2-methyl-3-oxopropanoate + CoA + NAD+ => (R)-methylmalonyl-CoA + H+ + NADH  (system)
   Genes: ALDH6A1

23. HMR_3795, EC 1.2.1.27
   2-methyl-3-oxopropanoate + CoA + NAD+ => CO2 + H+ + NADH + propanoyl-CoA  (system)
   Genes: ALDH6A1

24. HMR_4797, EC 1.2.1.3, 1.2.3.1
   2-methyl-3-oxopropanoate + H2O + NAD+ => H+ + methylmalonate + NADH  (system)
   Genes: ALDH3A2 or ALDH2 or ALDH1B1 or ALDH9A1 or ALDH7A1 or ALDH3A2 or ALDH2 or ALDH1B1 or AOX1 or ALDH9A1 or ALDH7A1

25. HMR_3763, EC 3.1.2.17, 1.2.1.18
   CoA + methylmalonate => (R)-methylmalonyl-CoA + H2O  (system)
   Genes: ALDH6A1

26. HMR_8088, EC 2.6.1.22
   2-methyl-3-oxopropanoate + glutamate <=> AKG + L-3-amino-isobutanoate  (system)
   Genes: ABAT

27. HMR_3777, EC 2.6.1.42
   AKG + isoleucine => 2-oxo-3-methylvalerate + glutamate  (system)
   Genes: BCAT1 or BCAT2

28. HMR_6419, EC 1.2.4.4
   2-oxo-3-methylvalerate + lipoamide => CO2 + S-(2-methylbutanoyl)-dihydrolipoamide  (system)
   Genes: BCKDHB or BCKDHA

29. HMR_6420, EC 2.3.1.168
   CoA + S-(2-methylbutanoyl)-dihydrolipoamide => 2-methylbutyryl-CoA + dihydrolipoamide  (system)
   Genes: DBT

30. HMR_3780, EC 1.2.1.25
   2-oxo-3-methylvalerate + CoA + NAD+ => 2-methylbutyryl-CoA + CO2 + H+ + NADH  (system)
   Genes: BCKDHB or BCKDHA

31. HMR_3792, EC 2.6.1.22, 2.6.1.40
   2-methyl-3-oxopropanoate + glutamate <=> AKG + D-3-amino-isobutanoate  (system)
   Genes: AGXT2 or ABAT

32. HMR_6923, EC 2.6.1.42, 2.6.1.6
   AKG + leucine => 4-methyl-2-oxopentanoate + glutamate  (system)
   Genes: BCAT1 or BCAT2

33. HMR_6421, EC 1.2.4.4
   4-methyl-2-oxopentanoate + lipoamide => CO2 + S-(3-methylbutanoyl)-dihydrolipoamide  (system)
   Genes: BCKDHB or BCKDHA

34. HMR_6422, EC 2.3.1.168
   CoA + S-(3-methylbutanoyl)-dihydrolipoamide => dihydrolipoamide + isovaleryl-CoA  (system)
   Genes: DBT

35. HMR_6924, EC 1.13.11.-
   4-methyl-2-oxopentanoate + O2 => beta-hydroxy-beta-methylbutyrate + CO2  (system)
   Genes: ALOXE3 or ALOX12B or IDO2

36. HMR_6925, EC 1.1.1.-
   4-methyl-2-oxopentanoate + H+ + NADH <=> alpha-hydroxyisocaproic acid + NAD+  (system)
   Genes: HSD17B14 or HSD3B7 or DHRS2 or HTATIP2 or HSD17B8 or RDH10 or MDH1B or RDH12 or CBR4 or CTBP1 or RDH13 or BDH2 or HSD11B1L or SDR9C7 or SDR16C5 or HSD11B2 or SDR42E2 or SDR42E1 or WWOX or AKR1C1 or ENSG00000196326 or ADH5 or AKR1B10 or HSD17B11 or AKR1C4 or HSD17B8 or HSD17B8 or AKR1B15 or HSD17B8 or HSD17B8 or HSD17B8 or RDH14

37. HMR_3767, EC 1.2.1.25
   4-methyl-2-oxopentanoate + CoA + NAD+ => CO2 + H+ + isovaleryl-CoA + NADH  (system)
   Genes: BCKDHB or BCKDHA

38. HMR_3790, EC 1.2.3.1
   2-methyl-3-oxopropanoate + H2O + O2 => H2O2 + methylmalonate  (system)
   Genes: AOX1

39. HMR_6416, EC 1.2.4.4
   3-methyl-2-oxobutyrate + lipoamide => CO2 + S-(2-methylpropanoyl)-dihydrolipoamide  (system)
   Genes: BCKDHB or BCKDHA

Subsystem: Valine, leucine, and isoleucine metabolism